Path2Models BMID000000140376: D-Glutamine and D-glutamate metabolism
Organism: Rickettsia rickettsii str. Arizona
5 reactions and 5 genes.
The model assigns no subsystems; reactions are grouped by the KEGG pathway of their KEGG reaction, so a group may be only a fragment of its pathway. Arrows are two-way because the pipeline did not curate directions.

1. UDP-N-acetylmuramoyl-L-alanine:D-glutamate ligase(ADP-forming) (MNXR5205_i), EC 6.3.2.9
   H(+) + ADP + phosphate + UDP-N-acetylmuramoyl-L-alanyl-D-glutamate(4-) ⇌ UDP-N-acetylmuramoyl-L-alaninate(3-) + ATP + D-glutamate  (intracellular)
   Genes: RPO_03150

2. UDP-N-acetylmuramate:L-alanine ligase (ADP-forming) (MNXR55986_i), EC 6.3.2.8
   H(+) + UDP-N-acetylmuramoyl-L-alaninate(3-) + ADP + phosphate ⇌ ATP + L-alanine zwitterion + UDP-N-acetyl-alpha-D-muramate  (intracellular)
   Genes: RPO_01880

3. L-Glutamine amidohydrolase (MNXR32746_i), EC 1.4.1.13, 1.4.7.1, 3.5.1.2, 3.5.1.38, 4.3.3.6, 6.3.5.4, 6.3.5.5
   H2O + L-glutamine zwitterion ⇌ NH4(+) + L-glutamate  (intracellular)
   Genes: RPO_03780

4. L-glutamate:NAD+ oxidoreductase (deaminating) (MNXR32818_i), EC 1.4.1.2, 1.4.1.3, 1.4.1.4
   H2O + NAD(+) + L-glutamate ⇌ H(+) + NADH(2-) + NH4(+) + 2-oxoglutarate  (intracellular)
   Genes: RPO_06510 or RPO_00695

5. L-Glutamate:NADP+ oxidoreductase (deaminating) (MNXR33333_i), EC 1.4.1.13, 1.4.1.2, 1.4.1.3, 1.4.1.4
   H2O + NADP(+) + L-glutamate ⇌ H(+) + NH4(+) + 2-oxoglutarate + NADPH  (intracellular)
   Genes: RPO_00695 or RPO_06510

Genes: RPO_06510, RPO_00695, RPO_01880, RPO_03150, RPO_03780